Transport, Outer Membrane Porin in an organism or community that the file does not name
Subsystem of SRR9275038.asm1 (Gibbons-Lab/2021_microbiome_course_data), a genome-scale metabolic model of an organism or community that the file does not name. It holds 78 reactions and 2 genes.
The model file names no subsystems; reactions are grouped by the subsystem or pathway that their identifiers have in BiGG, VMH, KEGG or MetaCyc, so a group may be only a fragment of its pathway.

reaction | equation | compartment | EC | gene rule | PMID
(R)-Propane-1,2-diol transport via diffusion (extracellular to periplasm) | (R)-Propane-1,2-diol [extracellular space] <-> (R)-Propane-1,2-diol [periplasm] | several | - | - | -
3AMP transport via diffusion (extracellular to periplasm) | 3 AMP [extracellular space] <-> 3 AMP [periplasm] | several | - | - | -
3CMP transport via diffusion (extracellular to periplasm) | 3 CMP [extracellular space] <-> 3 CMP [periplasm] | several | - | - | -
3GMP transport via diffusion (extracellular to periplasm) | Guanosine 3 phosphate [extracellular space] <-> Guanosine 3 phosphate [periplasm] | several | - | - | -
3UMP transport via diffusion (extracellular to periplasm) | 3 UMP [extracellular space] <-> 3 UMP [periplasm] | several | - | - | -
5-Dehydro-D-gluconate transport via diffusion (extracellular to periplasm) | 5-Dehydro-D-gluconate [extracellular space] <-> 5-Dehydro-D-gluconate [periplasm] | several | - | - | -
4-aminobutyrate transport via diffusion (extracellular to periplasm) | 4-Aminobutanoate [extracellular space] <-> 4-Aminobutanoate [periplasm] | several | - | - | -
N-Acetyl-D-glucosamine transport via diffusion (extracellular to periplasm) | N-Acetyl-D-glucosamine [extracellular space] <-> N-Acetyl-D-glucosamine [periplasm] | several | - | - | -
Adenine transport via diffusion (extracellular to periplasm) | Adenine [extracellular space] <-> Adenine [periplasm] | several | - | - | -
D-alanyl-D-alanine (DalaDala) transport via diffusion (extracellular to periplasm) | D-Alanyl-D-alanine [extracellular space] <-> D-Alanyl-D-alanine [periplasm] | several | - | - | -
L-alanine transport via diffusion (extracellular to periplasm) | L-Alanine [extracellular space] <-> L-Alanine [periplasm] | several | - | - | -
AMP transport via diffusion (extracellular to periplasm) | AMP [extracellular space] <-> AMP [periplasm] | several | - | - | -
GlcNAc-anhMurNAc transport via diffusion (extracellular to periplasm) | N-Acetyl-D-glucosamine(anhydrous)N-Acetylmuramic acid [extracellular space] <-> N-Acetyl-D-glucosamine(anhydrous)N-Acetylmuramic acid [periplasm] | several | - | - | -
L-arginine transport via diffusion (extracellular to periplasm) | L-Arginine [extracellular space] <-> L-Arginine [periplasm] | several | - | - | -
L-asparagine transport via diffusion (extracellular to periplasm) | L-Asparagine [extracellular space] <-> L-Asparagine [periplasm] | several | - | - | -
L-aspartate transport via diffusion (extracellular to periplasm) | L-Aspartate [extracellular space] <-> L-Aspartate [periplasm] | several | - | - | -
Beta-alanine transport via diffusion (extracellular to periplasm) | Beta-Alanine [extracellular space] <-> Beta-Alanine [periplasm] | several | - | - | -
Cadmium (Cd+2) transport via diffusion (extracellular to periplasm) | Cadmium [extracellular space] <-> Cadmium [periplasm] | several | - | - | -
Chitobiose transport via diffusion (extracellular to periplasm) | N,N'-diacetylchitobiose [extracellular space] <-> N,N'-diacetylchitobiose [periplasm] | several | - | - | -
Cellobiose transport transport via diffusion extracellular to periplasm | Cellobiose [extracellular space] <-> Cellobiose [periplasm] | several | - | - | -
CMP transport via diffusion (extracellular to periplasm) | CMP [extracellular space] <-> CMP [periplasm] | several | - | - | -
Chloramphenicol transport via diffusion (extracellular to periplasm) | Chloramphenicol [extracellular space] <-> Chloramphenicol [periplasm] | several | - | - | -
CO2 transport via diffusion (extracellular to periplasm) | CO2 [extracellular space] <-> CO2 [periplasm] | several | - | none (spontaneous) | -
L-carnitine transport via diffusion (extracellular to periplasm) | L-Carnitine [extracellular space] <-> L-Carnitine [periplasm] | several | - | - | -
D-serine transport via diffusion (extracellular to periplasm) | D-Serine [extracellular space] <-> D-Serine [periplasm] | several | - | - | -
Ethanolamine transport via diffusion (extracellular) | Ethanolamine [extracellular space] <-> Ethanolamine [periplasm] | several | - | - | -
Iron (II) transport via diffusion (extracellular to periplasm) | Fe2+ [extracellular space] <-> Fe2+ [periplasm] | several | - | k141_34_88 | -
D-glucose 1-phosphate transport via diffusion | D-Glucose 1-phosphate [extracellular space] <-> D-Glucose 1-phosphate [periplasm] | several | - | - | -
Glycero-3-phosphocholine transport via diffusion (extracellular to periplasm) | Sn-Glycero-3-phosphocholine [extracellular space] <-> Sn-Glycero-3-phosphocholine [periplasm] | several | - | - | -
Glycero-3-phosphoethanolamine transport via diffusion (extracellular to periplasm) | Sn-Glycero-3-phosphoethanolamine [extracellular space] <-> Sn-Glycero-3-phosphoethanolamine [periplasm] | several | - | - | -
Glycero-3-phospho-1-inositol transport via diffusion (extracellular to periplasm) | Sn-Glycero-3-phospho-1-inositol [extracellular space] <-> Sn-Glycero-3-phospho-1-inositol [periplasm] | several | - | - | -
D-gluconate transport via diffusion (extracellular to periplasm) | D-Gluconate [extracellular space] <-> D-Gluconate [periplasm] | several | - | - | -
L-glutamine transport via diffusion (extracellular to periplasm) | L-Glutamine [extracellular space] <-> L-Glutamine [periplasm] | several | - | - | -
Glycine betaine transport via diffusion (extracellular to periplasm) | Glycine betaine [extracellular space] <-> Glycine betaine [periplasm] | several | - | - | -
Glycerol-2-phosphate transport via diffusion (extracellular to periplasm) | Glycerol 2-phosphate [extracellular space] <-> Glycerol 2-phosphate [periplasm] | several | - | - | -
GMP transport via diffusion (extracellular to periplasm) | GMP [extracellular space] <-> GMP [periplasm] | several | - | - | -
Guanosine transport via diffusion (extracellular to periplasm) | Guanosine [extracellular space] <-> Guanosine [periplasm] | several | - | - | -
H2O transport via diffusion (extracellular to periplasm) | H2O [extracellular space] <-> H2O [periplasm] | several | - | none (spontaneous) | -
L-histidine transport via diffusion (extracellular to periplasm) | L-Histidine [extracellular space] <-> L-Histidine [periplasm] | several | - | - | -
Hexanoate transport via diffusion (extracellular to periplasm) | Hexanoate (n-C6:0) [extracellular space] <-> Hexanoate (n-C6:0) [periplasm] | several | - | - | -
L-idonate transport via diffusion (extracellular to periplasm) | L-Idonate [extracellular space] <-> L-Idonate [periplasm] | several | - | - | -
L-isoleucine transport via diffusion (extracellular to periplasm) | L-Isoleucine [extracellular space] <-> L-Isoleucine [periplasm] | several | - | - | -
L-alanyl-L-glutamate transport via diffusion (extracellular to periplasm) | L-alanine-L-glutamate [extracellular space] <-> L-alanine-L-glutamate [periplasm] | several | - | - | -
L-leucine transport via diffusion (extracellular to periplasm) | L-Leucine [extracellular space] <-> L-Leucine [periplasm] | several | - | - | -
L-lysine transport via diffusion (extracellular to periplasm) | L-Lysine [extracellular space] <-> L-Lysine [periplasm] | several | - | - | -
D-mannose transport via diffusion (extracellular to periplasm) | D-Mannose [extracellular space] <-> D-Mannose [periplasm] | several | - | - | -
Methanol transport via diffusion (extracellular to periplasm) | Methanol [extracellular space] <-> Methanol [periplasm] | several | - | none (spontaneous) | -
D-methionine transport via diffusion (extracellular to periplasm) | D-Methionine [extracellular space] <-> D-Methionine [periplasm] | several | - | - | -
L-methionine transport via diffusion (extracellular to periplasm) | L-Methionine [extracellular space] <-> L-Methionine [periplasm] | several | - | - | -
Magnesium (Mg+2) transport via diffusion (extracellular to periplasm) | Magnesium [extracellular space] <-> Magnesium [periplasm] | several | - | - | -
S-methyl-L-methionine transport via diffusion (extracellular to periplasm) | S-Methyl-L-methionine [extracellular space] <-> S-Methyl-L-methionine [periplasm] | several | - | - | -
Ammonia transport via diffusion (extracellular to periplasm) | Ammonium [extracellular space] <-> Ammonium [periplasm] | several | - | none (spontaneous) | -
Nickel transport via diffusion (extracellular to periplasm) | Nickel [extracellular space] <-> Nickel [periplasm] | several | - | - | -
Nitrate transport via diffusion (extracellular to periplasm) | Nitrate [extracellular space] <-> Nitrate [periplasm] | several | - | - | -
Oxygen transport via diffusion (extracellular to periplasm) | O2 [extracellular space] <-> O2 [periplasm] | several | - | none (spontaneous) | -
Ornithine transport via diffusion (extracellular to periplasm) | Ornithine [extracellular space] <-> Ornithine [periplasm] | several | - | - | -
Phenethylacetaldehyde transport via diffusion (extracellular to periplasm) | Phenylacetaldehyde [extracellular space] <-> Phenylacetaldehyde [periplasm] | several | - | - | -
Phenethylamine transport via diffusion (extracellular to periplasm) | Phenethylamine [extracellular space] <-> Phenethylamine [periplasm] | several | - | - | -
Propionate transport via diffusion | Propionate (n-C3:0) [extracellular space] <-> Propionate (n-C3:0) [periplasm] | several | - | - | -
Phosphonate transport via diffusion (extracellular to periplasm) | Phosphonate [extracellular space] <-> Phosphonate [periplasm] | several | - | - | -
L-proline transport via diffusion (extracellular to periplasm) | L-Proline [extracellular space] <-> L-Proline [periplasm] | several | - | - | -
Phospho-L-serine transport via diffusion (extracellular to periplasm) | O-Phospho-L-serine [extracellular space] <-> O-Phospho-L-serine [periplasm] | several | - | - | -
Putrescine transport via diffusion (extracellular to periplasm) | Putrescine [extracellular space] <-> Putrescine [periplasm] | several | - | - | -
Ribose 5-phosphate transport via diffusion (extracellular to periplasm) | Alpha-D-Ribose 5-phosphate [extracellular space] <-> Alpha-D-Ribose 5-phosphate [periplasm] | several | - | - | -
Raffinose transport transport via diffusion extracellular to periplasm | Raffinose [extracellular space] <-> Raffinose [periplasm] | several | - | - | -
Selenate transport via diffusion (extracellular to periplasm) | Selenate [extracellular space] <-> Selenate [periplasm] | several | - | - | -
Shikimate transport via diffusion (extracellular to periplasm) | Shikimate [extracellular space] <-> Shikimate [periplasm] | several | - | - | -
Selenite transport via diffusion (extracellular to periplasm) | Selenite [extracellular space] <-> Selenite [periplasm] | several | - | - | -
Sulfate transport via diffusion (extracellular to periplasm) | Sulfate [extracellular space] <-> Sulfate [periplasm] | several | - | - | -
Sucrose transport transport via diffusion (extracellular to periplasm) | Sucrose [extracellular space] <-> Sucrose [periplasm] | several | - | - | -
Sucrose transport via permease | Sucrose [periplasm] -> Sucrose [cytosol] | several | - | k141_43_42 | -
Phospho-L-threonine transport via diffusion (extracellular to periplasm) | L-Threonine O-3-phosphate [extracellular space] <-> L-Threonine O-3-phosphate [periplasm] | several | - | - | -
Trehalose transport via diffusion (extracellular to periplasm) | Trehalose [extracellular space] <-> Trehalose [periplasm] | several | - | - | -
UMP transport via diffusion (extracellular to periplasm) | UMP [extracellular space] <-> UMP [periplasm] | several | - | - | -
Uric acid transport | Urate [extracellular space] <-> Urate [periplasm] | several | - | - | -
Uracil transport via diffusion (extracellular to periplasm) | Uracil [extracellular space] <-> Uracil [periplasm] | several | - | - | -
L-valine transport via diffusion (extracellular to periplasm) | L-Valine [extracellular space] <-> L-Valine [periplasm] | several | - | - | -
D-xylose transport via diffusion (extracellular to periplasm) | D-Xylose [extracellular space] <-> D-Xylose [periplasm] | several | - | - | -

Genes: k141_34_88, k141_43_42